B_thetaiotaomicron_VPI5482 (cumbof/muODE): L-isoleucine biosynthesis I (from threonine)
Organism: an organism or community that the file does not name
16 reactions and 3 genes.

reaction | equation | compartment | EC | gene rule | PMID
rxn00806_c0: L-Leucine:2-oxoglutarate aminotransferase | 2-Oxoglutarate + L-Leucine <=> L-Glutamate + 4MOP | cytosol | 2.6.1.42 | NC_004663_1_3994 | -
rxn00903_c0: L-Valine:2-oxoglutarate aminotransferase | 2-Oxoglutarate + L-Valine <=> L-Glutamate + 3-Methyl-2-oxobutanoate | cytosol | 2.6.1.42 | NC_004663_1_3994 | -
rxn01575_c0: L-Isoleucine:2-oxoglutarate aminotransferase | 2-Oxoglutarate + L-Isoleucine <=> L-Glutamate + 3MOP | cytosol | 2.6.1.42 | NC_004663_1_3994 | -
rxn00898_c0: 2,3-Dihydroxy-3-methylbutanoate hydro-lyase | 2,3-Dihydroxy-isovalerate => H2O + 3-Methyl-2-oxobutanoate | cytosol | 4.2.1.9 | NC_004663_1_2135 | -
rxn15467_c0: (R)-2,3-Dihydroxy-3-methylbutanoate hydro-lyase | (2R)-2,3-dihydroxy-3-methylbutanoate => H2O + 3-Methyl-2-oxobutanoate | cytosol | 4.2.1.9 | NC_004663_1_2135 | -
rxn44493_c0: 2-iminopropanoate deaminase | H2O + 2-iminiopropanoate => Pyruvate + NH3 | cytosol | 3.5.99.10 | - | -
rxn00003_c0: pyruvate:pyruvate acetaldehydetransferase (decarboxylating) | 2 Pyruvate + H+ => CO2 + ALCTT | cytosol | 2.2.1.6 | NC_004663_1_2134 | -
rxn02185_c0: 2-Acetolactate pyruvate-lyase (carboxylating) | ALCTT + TPP <=> Pyruvate + 2-Hydroxyethyl-ThPP | cytosol | 2.2.1.6 | NC_004663_1_2134 | -
rxn00011_c0: pyruvate:thiamin diphosphate acetaldehydetransferase (decarboxylating) | Pyruvate + H+ + TPP => CO2 + 2-Hydroxyethyl-ThPP | cytosol | 2.2.1.6 | NC_004663_1_2134 | -
rxn03194_c0: (S)-2-Aceto-2-hydroxybutanoate pyruvate-lyase (carboxylating) | 2-Hydroxyethyl-ThPP + 2-Oxobutyrate <=> TPP + 2-Aceto-2-hydroxybutanoate | cytosol | 2.2.1.6 | NC_004663_1_2134 | -
rxn15491_c0: (S)-2-Acetolactate pyruvate-lyase (carboxylating) | TPP + (2S)-2-hydroxy-2-methyl-3-oxobutanoate <=> Pyruvate + 2-Hydroxyethyl-ThPP | cytosol | 2.2.1.6 | NC_004663_1_2134 | -
rxn08043_c0: pyruvate:2-oxobutanoate acetaldehydetransferase (decarboxylating) | Pyruvate + H+ + 2-Oxobutyrate => CO2 + 2-Aceto-2-hydroxybutanoate | cytosol | 2.2.1.6 | NC_004663_1_2134 | -
rxn08764_c0: ketol-acid reductoisomerase (2-Acetolactate) | H+ + NADPH + 2-Aceto-2-hydroxybutanoate <=> NADP + 2,3-Dihydroxy-3-methylvalerate | cytosol | 1.1.1.383 | - | -
rxn03437_c0: (R)-2,3-Dihydroxy-3-methylpentanoate hydro-lyase | 2,3-Dihydroxy-3-methylvalerate => H2O + 3MOP | cytosol | 4.2.1.9 | NC_004663_1_2135 | -
rxn09889_c0: dihydroxy-acid dehydratase (2,3-dihydroxy-3-methylpentanoate) | 2,3-Dihydroxy-3-methylvalerate => H2O + (R)-2-Oxo-3-methylpentanoate | cytosol | 4.2.1.9 | NC_004663_1_2135 | -
rxn15021_c0: pyruvate:pyruvate acetaldehydetransferase (decarboxylating) | 2 Pyruvate + H+ => CO2 + (2S)-2-hydroxy-2-methyl-3-oxobutanoate | cytosol | 2.2.1.6 | NC_004663_1_2134 | -

Genes: NC_004663_1_2134, NC_004663_1_3994, NC_004663_1_2135